Path2Models BMID000000140960: Carbon fixation pathways in prokaryotes
Organism: Streptococcus pneumoniae serotype 19F (strain G54)
17 reactions and 27 genes.
The model assigns no subsystems; reactions are grouped by the KEGG pathway of their KEGG reaction, so a group may be only a fragment of its pathway. Arrows are two-way because the pipeline did not curate directions.

1. acetyl-CoA:phosphate acetyltransferase, EC 2.3.1.8
   CoA + acetyl phosphate(2-) <-> acetyl-CoA(4-) + phosphate  (intracellular)
   Genes: SPG_1020 or MetaCyc_GCA3_1020_MONOMER

2. Acetyl-CoA:carbon-dioxide ligase (ADP-forming), EC 6.4.1.2
   H(+) + malonyl-CoA(5-) + ADP + phosphate <-> acetyl-CoA(4-) + ATP + bicarbonate  (intracellular)
   Genes: SPG_0389 or SPG_0391 or SPG_0392 or SPG_0393

3. pyruvate:ferredoxin 2-oxidoreductase (CoA-acetylating), EC 1.2.7.-, 1.2.7.1
   H(+) + CO(2) + reduced ferredoxin + acetyl-CoA(4-) <-> CoA + oxidized ferredoxin + pyruvate  (intracellular)
   Genes: SPG_0238 or SPG_0424 or SPG_1062 or SPG_1063 or SPG_1064 or SPG_1065

4. 2-oxoglutarate:ferredoxin oxidoreductase (decarboxylating), EC 1.2.7.3
   2 H(+) + CO(2) + 2 reduced ferredoxin + succinyl-CoA(5-) <-> CoA + 2 oxidized ferredoxin + 2-oxoglutarate  (intracellular)
   Genes: SPG_1062

5. ATP:pyruvate,water phosphotransferase, EC 2.7.9.2
   H2O + pyruvate + ATP <-> 2 H(+) + AMP + phosphoenolpyruvate + phosphate  (intracellular)
   Genes: SPG_0823 or SPG_0824

6. phosphate:oxaloacetate carboxy-lyase (adding phosphate;phosphoenolpyruvate-forming), EC 4.1.1.31
   H(+) + oxaloacetate + phosphate <-> CO(2) + H2O + phosphoenolpyruvate  (intracellular)
   Genes: SPG_0989

7. ATP:acetate phosphotransferase, EC 2.7.2.1, 2.7.2.15
   acetyl phosphate(2-) + ADP <-> acetate + ATP  (intracellular)
   Genes: SPG_1958 or MetaCyc_GCA3_1956_MONOMER

8. 5-methyltetrahydrofolate:NAD+ oxidoreductase, EC 1.5.1.20
   H(+) + NADH(2-) + (6R)-5,10-methylenetetrahydrofolate <-> 5-methyltetrahydrofolate(2-) + NAD(+)  (intracellular)
   Genes: SPG_0535 or MetaCyc_GCA3_535_MONOMER

9. (S)-malate:NAD+ oxidoreductase, EC 1.1.1.299, 1.1.1.37, 1.1.1.38
   H(+) + NADH(2-) + oxaloacetate <-> NAD(+) + (S)-malate  (intracellular)
   Genes: MetaCyc_GCA3_1112_MONOMER

10. (S)-malate hydro-lyase (fumarate-forming), EC 4.2.1.2
   H2O + fumarate(2-) <-> (S)-malate  (intracellular)

11. 5,10-methylenetetrahydrofolate:NADP+ oxidoreductase, EC 1.5.1.5
   (6R)-5,10-methylenetetrahydrofolate + NADP(+) <-> (6R)-5,10-methenyltetrahydrofolate + NADPH  (intracellular)
   Genes: SPG_0747 or MetaCyc_GCA3_747_MONOMER

12. 5,10-Methenyltetrahydrofolate 5-hydrolase (decyclizing), EC 3.5.4.9, 6.3.4.3
   H2O + (6R)-5,10-methenyltetrahydrofolate <-> H(+) + 10-formyltetrahydrofolate(2-)  (intracellular)
   Genes: SPG_0747 or MetaCyc_GCA3_747_MONOMER

13. Formate:tetrahydrofolate ligase (ADP-forming), EC 3.5.4.9, 6.3.4.3
   ATP + formate + (6S)-5,6,7,8-tetrahydrofolate <-> 10-formyltetrahydrofolate(2-) + ADP + phosphate  (intracellular)
   Genes: SPG_1120 or SPG_0054 or SPG_0056 or MetaCyc_GCA3_1120_MONOMER

14. (S)-3-Hydroxybutanoyl-CoA hydro-lyase, EC 4.2.1.-, 4.2.1.116, 4.2.1.17, 4.2.1.55
   H2O + crotonoyl-CoA(4-) <-> (S)-3-hydroxybutanoyl-CoA(4-)  (intracellular)
   Genes: MetaCyc_GCA3_381_MONOMER

15. citrate hydro-lyase (cis-aconitate-forming), EC 4.2.1.3, 4.2.1.4
   H2O + cis-aconitate(3-) <-> citrate  (intracellular)

16. Vinylacetyl-CoA delta3-delta2-isomerase, EC 5.3.3.3
   crotonoyl-CoA(4-) <-> vinylacetyl-CoA(4-)  (intracellular)

17. 4-hydroxybutanoyl-CoA hydro-lyase, EC 4.2.1.120
   H2O + vinylacetyl-CoA(4-) <-> 4-hydroxybutyryl-CoA(4-)  (intracellular)

Genes: SPG_1020, MetaCyc_GCA3_1020_MONOMER, SPG_1958, MetaCyc_GCA3_1956_MONOMER, SPG_0989, SPG_0389, SPG_0391, SPG_0392, SPG_0393, SPG_0535, MetaCyc_GCA3_535_MONOMER, SPG_0747, MetaCyc_GCA3_747_MONOMER, SPG_1120, SPG_0054, SPG_0056, MetaCyc_GCA3_1120_MONOMER, SPG_0238, SPG_0424, SPG_1062, SPG_1063, SPG_1064, SPG_1065, SPG_0823, SPG_0824, MetaCyc_GCA3_381_MONOMER, MetaCyc_GCA3_1112_MONOMER